One subsystem of Bifidobacterium longum infantis ATCC 15697 (SysBioengLab/iLR578), a genome-scale metabolic model of Bifidobacterium longum subsp. infantis: 12 reactions and 10 genes.

1. adenylsuccinate lyase, EC 4.3.2.2
   N6-(1,2-Dicarboxyethyl)-AMP <=> AMP + Fumarate  (cytosol)
   Genes: Blon_0681

2. adenylosuccinate lyase, EC 4.3.2.2
   (S)-2-[5-Amino-1-(5-phospho-D-ribosyl)imidazole-4-carboxamido]succinate <=> 5-Amino-1-(5-Phospho-D-ribosyl)imidazole-4-carboxamide + Fumarate  (cytosol)
   Genes: Blon_0681

3. Phosphoribosylaminoimidazolecarboxamide Formyltransferase, EC 2.1.2.3
   10-Formyltetrahydrofolate + 5-Amino-1-(5-Phospho-D-ribosyl)imidazole-4-carboxamide <=> 5-Formamido-1-(5-phospho-D-ribosyl)imidazole-4-carboxamide + 5,6,7,8-Tetrahydrofolate  (cytosol)
   Genes: Blon_1164

4. IMP Cyclohydrolase, EC 2.1.2.3, 3.5.4.10
   H2O + IMP <=> 5-Formamido-1-(5-phospho-D-ribosyl)imidazole-4-carboxamide  (cytosol)
   Genes: Blon_1164

5. Glutamine Phosphoribosyldiphosphate Amidotransferase, EC 2.4.2.14
   L-glutamine + H2O + 5-Phospho-alpha-D-ribose 1-diphosphate => L-glutamate(1-) + Diphosphate + 5-Phospho-beta-D-ribosylamine  (cytosol)
   Genes: Blon_1958

6. phosphoribosylglycinamide synthetase, EC 6.3.4.13
   ATP + Glycine + 5-Phospho-beta-D-ribosylamine => ADP + N1-(5-Phospho-D-ribosyl)glycinamide + H+ + phosphate  (cytosol)
   Genes: Blon_1960

7. phosphoribosylglycinamide formyltransferase, irreversible, EC 2.1.2.2
   10-Formyltetrahydrofolate + N1-(5-Phospho-D-ribosyl)glycinamide => N2-Formyl-N1-(5-phospho-D-ribosyl)glycinamide + H+ + 5,6,7,8-Tetrahydrofolate  (cytosol)
   Genes: Blon_1938

8. Phosphoribosylformylglycinamidine Synthase, EC 6.3.5.3
   ATP + N2-Formyl-N1-(5-phospho-D-ribosyl)glycinamide + L-glutamine + H2O => ADP + 2-(Formamido)-N1-(5-phospho-D-ribosyl)acetamidine + L-glutamate(1-) + H+ + phosphate  (cytosol)
   Genes: Blon_1941

9. phosphoribosylaminoimidazole synthase, EC 6.3.3.1
   ATP + 2-(Formamido)-N1-(5-phospho-D-ribosyl)acetamidine => ADP + 5-amino-1-(5-phospho-D-ribosyl)imidazole + 2 H+ + phosphate  (cytosol)
   Genes: Blon_1959

10. Phosphoribosylaminoimidazole carboxylase, EC 4.1.1.21
   5-amino-1-(5-phospho-D-ribosyl)imidazole + ATP + Bicarbonate => 5-amino-1-(5-phospho-D-ribosyl)imidazole-4-carboxylate + ADP + H+ + phosphate  (cytosol)
   Genes: Blon_1980 and Blon_1981

11. phosphoribosylaminoimidazolesuccinocarboxamide synthase, EC 6.3.2.6
   5-amino-1-(5-phospho-D-ribosyl)imidazole-4-carboxylate + L-aspartate(1-) + ATP => (S)-2-[5-Amino-1-(5-phospho-D-ribosyl)imidazole-4-carboxamido]succinate + ADP + H+ + phosphate  (cytosol)
   Genes: Blon_1940

12. GAR transformylase-T, EC 2.1.2.-
   ATP + Formate + N1-(5-Phospho-D-ribosyl)glycinamide => ADP + N2-Formyl-N1-(5-phospho-D-ribosyl)glycinamide + H+ + phosphate  (cytosol)
   Genes: Blon_1938

Genes: Blon_0681, Blon_1164, Blon_1980, Blon_1981, Blon_1938, Blon_1958, Blon_1960, Blon_1959, Blon_1940, Blon_1941

Subsystem: Purine synthesis